Pathway: Metabolic pathways - Mycolicibacterium smegmatis INHR1 (part 1 of 10)
KEGG pathway msn01100
Organism: Mycolicibacterium smegmatis INHR1 (Prokaryotes > Bacteria > Actinomycetota > Mycolicibacterium)
The steps and any description are KEGG's general ones. This genome's genes are matched to them by orthology.
Class: Pathway map

[Fatty acid biosynthesis, elongation (module M00083, complete in this genome)]
Step 1: Acetyl-[acyl-carrier protein] + Malonyl-[acyl-carrier protein] <=> Acetoacetyl-[acp]. Acetyl-[acyl-carrier protein] + Malonyl-[acyl-carrier protein] <=> Acetoacetyl-[acp] + CO2 + Acyl-carrier protein (R04355, EC 2.3.1.-). Catalysed by fatty acid synthase, bacteria type: LI99_23540.
Step 2: Acetoacetyl-[acp] <=> (3R)-3-Hydroxybutanoyl-[acyl-carrier protein]. (3R)-3-Hydroxybutanoyl-[acyl-carrier protein] + NADP+ <=> Acetoacetyl-[acp] + NADPH + H+ (R04533, EC 1.1.1.100, 2.3.1.-). Catalysed by 3-oxoacyl-[acyl-carrier protein] reductase: LI99_01350, fabG (LI99_01860), LI99_03550, LI99_03870, LI99_05760, LI99_10120, LI99_10985, LI99_12625, LI99_18995, LI99_20120, LI99_20645, LI99_20675, LI99_21565, LI99_23920, LI99_23990, LI99_26205, LI99_29725; fatty acid synthase, bacteria type: LI99_23540.
Step 3: (3R)-3-Hydroxybutanoyl-[acyl-carrier protein] <=> But-2-enoyl-[acyl-carrier protein]. (3R)-3-Hydroxybutanoyl-[acyl-carrier protein] <=> But-2-enoyl-[acyl-carrier protein] + H2O (R04428, EC 2.3.1.-). Catalysed by fatty acid synthase, bacteria type: LI99_23540.
Step 4: But-2-enoyl-[acyl-carrier protein] <=> Butyryl-[acp]. Butyryl-[acp] + NAD+ <=> But-2-enoyl-[acyl-carrier protein] + NADH + H+ (R04429, EC 2.3.1.-). Catalysed by fatty acid synthase, bacteria type: LI99_23540.
Step 5: Butyryl-[acp] + Malonyl-[acyl-carrier protein] <=> 3-Oxohexanoyl-[acp]. Butyryl-[acp] + Malonyl-[acyl-carrier protein] <=> 3-Oxohexanoyl-[acp] + CO2 + Acyl-carrier protein (R04952, EC 2.3.1.-). Catalysed by fatty acid synthase, bacteria type: LI99_23540.
Step 6: 3-Oxohexanoyl-[acp] <=> (3R)-3-Hydroxyhexanoyl-[acyl-carrier protein]. (3R)-3-Hydroxyhexanoyl-[acyl-carrier protein] + NADP+ <=> 3-Oxohexanoyl-[acp] + NADPH + H+ (R04953, EC 1.1.1.100, 2.3.1.-). Catalysed by 3-oxoacyl-[acyl-carrier protein] reductase: LI99_01350, fabG, LI99_03550, LI99_03870, LI99_05760, LI99_10120, LI99_10985, LI99_12625, LI99_18995, LI99_20120, LI99_20645, LI99_20675, LI99_21565, LI99_23920, LI99_23990, LI99_26205, LI99_29725; fatty acid synthase, bacteria type: LI99_23540.
Step 7: (3R)-3-Hydroxyhexanoyl-[acyl-carrier protein] <=> trans-Hex-2-enoyl-[acp]. (3R)-3-Hydroxyhexanoyl-[acyl-carrier protein] <=> trans-Hex-2-enoyl-[acp] + H2O (R04954, EC 2.3.1.-). Catalysed by fatty acid synthase, bacteria type: LI99_23540.
Step 8: trans-Hex-2-enoyl-[acp] <=> Hexanoyl-[acp]. Hexanoyl-[acp] + NAD+ <=> trans-Hex-2-enoyl-[acp] + NADH + H+ (R04955, EC 2.3.1.-). Catalysed by fatty acid synthase, bacteria type: LI99_23540.
Step 9: Hexanoyl-[acp] + Malonyl-[acyl-carrier protein] <=> 3-Oxooctanoyl-[acp]. Hexanoyl-[acp] + Malonyl-[acyl-carrier protein] <=> 3-Oxooctanoyl-[acp] + CO2 + Acyl-carrier protein (R04957, EC 2.3.1.-). Catalysed by fatty acid synthase, bacteria type: LI99_23540.
Step 10: 3-Oxooctanoyl-[acp] <=> (3R)-3-Hydroxyoctanoyl-[acyl-carrier protein]. (3R)-3-Hydroxyoctanoyl-[acyl-carrier protein] + NADP+ <=> 3-Oxooctanoyl-[acp] + NADPH + H+ (R04536, EC 1.1.1.100, 2.3.1.-). Catalysed by 3-oxoacyl-[acyl-carrier protein] reductase: LI99_01350, fabG, LI99_03550, LI99_03870, LI99_05760, LI99_10120, LI99_10985, LI99_12625, LI99_18995, LI99_20120, LI99_20645, LI99_20675, LI99_21565, LI99_23920, LI99_23990, LI99_26205, LI99_29725; fatty acid synthase, bacteria type: LI99_23540.
Step 11: (3R)-3-Hydroxyoctanoyl-[acyl-carrier protein] <=> trans-Oct-2-enoyl-[acp]. (3R)-3-Hydroxyoctanoyl-[acyl-carrier protein] <=> trans-Oct-2-enoyl-[acp] + H2O (R04537, EC 2.3.1.-). Catalysed by fatty acid synthase, bacteria type: LI99_23540.
Step 12: trans-Oct-2-enoyl-[acp] <=> Octanoyl-[acp]. Octanoyl-[acp] + NAD+ <=> trans-Oct-2-enoyl-[acp] + NADH + H+ (R04958, EC 2.3.1.-). Catalysed by fatty acid synthase, bacteria type: LI99_23540.
Step 13: Octanoyl-[acp] + Malonyl-[acyl-carrier protein] <=> 3-Oxodecanoyl-[acp]. Octanoyl-[acp] + Malonyl-[acyl-carrier protein] <=> 3-Oxodecanoyl-[acp] + CO2 + Acyl-carrier protein (R04960, EC 2.3.1.-). Catalysed by fatty acid synthase, bacteria type: LI99_23540.
Step 14: 3-Oxodecanoyl-[acp] <=> (3R)-3-Hydroxydecanoyl-[acyl-carrier protein]. (3R)-3-Hydroxydecanoyl-[acyl-carrier protein] + NADP+ <=> 3-Oxodecanoyl-[acp] + NADPH (R04534, EC 1.1.1.100, 2.3.1.-). Catalysed by 3-oxoacyl-[acyl-carrier protein] reductase: LI99_01350, fabG, LI99_03550, LI99_03870, LI99_05760, LI99_10120, LI99_10985, LI99_12625, LI99_18995, LI99_20120, LI99_20645, LI99_20675, LI99_21565, LI99_23920, LI99_23990, LI99_26205, LI99_29725; fatty acid synthase, bacteria type: LI99_23540.
Step 15: (3R)-3-Hydroxydecanoyl-[acyl-carrier protein] <=> trans-Dec-2-enoyl-[acp]. (3R)-3-Hydroxydecanoyl-[acyl-carrier protein] <=> trans-Dec-2-enoyl-[acp] + H2O (R04535, EC 2.3.1.-). Catalysed by fatty acid synthase, bacteria type: LI99_23540.
Step 16: trans-Dec-2-enoyl-[acp] <=> Decanoyl-[acp]. Decanoyl-[acp] + NAD+ <=> trans-Dec-2-enoyl-[acp] + NADH + H+ (R04961, EC 2.3.1.-). Catalysed by fatty acid synthase, bacteria type: LI99_23540.
Step 17: Decanoyl-[acp] + Malonyl-[acyl-carrier protein] <=> 3-Oxododecanoyl-[acp]. Decanoyl-[acp] + Malonyl-[acyl-carrier protein] <=> 3-Oxododecanoyl-[acp] + CO2 + Acyl-carrier protein (R04963, EC 2.3.1.-). Catalysed by fatty acid synthase, bacteria type: LI99_23540.
Step 18: 3-Oxododecanoyl-[acp] <=> (3R)-3-Hydroxydodecanoyl-[acyl-carrier protein]. (3R)-3-Hydroxydodecanoyl-[acyl-carrier protein] + NADP+ <=> 3-Oxododecanoyl-[acp] + NADPH + H+ (R04964, EC 1.1.1.100, 2.3.1.-). Catalysed by 3-oxoacyl-[acyl-carrier protein] reductase: LI99_01350, fabG, LI99_03550, LI99_03870, LI99_05760, LI99_10120, LI99_10985, LI99_12625, LI99_18995, LI99_20120, LI99_20645, LI99_20675, LI99_21565, LI99_23920, LI99_23990, LI99_26205, LI99_29725; fatty acid synthase, bacteria type: LI99_23540.
Step 19: (3R)-3-Hydroxydodecanoyl-[acyl-carrier protein] <=> trans-Dodec-2-enoyl-[acp]. (3R)-3-Hydroxydodecanoyl-[acyl-carrier protein] <=> trans-Dodec-2-enoyl-[acp] + H2O (R04965, EC 2.3.1.-). Catalysed by fatty acid synthase, bacteria type: LI99_23540.
Step 20: trans-Dodec-2-enoyl-[acp] <=> Dodecanoyl-[acyl-carrier protein]. Dodecanoyl-[acyl-carrier protein] + NAD+ <=> trans-Dodec-2-enoyl-[acp] + NADH + H+ (R04724, EC 2.3.1.-). Catalysed by fatty acid synthase, bacteria type: LI99_23540.
Step 21: Dodecanoyl-[acyl-carrier protein] + Malonyl-[acyl-carrier protein] <=> 3-Oxotetradecanoyl-[acp]. Dodecanoyl-[acyl-carrier protein] + Malonyl-[acyl-carrier protein] <=> 3-Oxotetradecanoyl-[acp] + CO2 + Acyl-carrier protein (R04726, EC 2.3.1.-). Catalysed by fatty acid synthase, bacteria type: LI99_23540.
Step 22: 3-Oxotetradecanoyl-[acp] <=> (3R)-3-Hydroxytetradecanoyl-[acyl-carrier protein]. (3R)-3-Hydroxytetradecanoyl-[acyl-carrier protein] + NADP+ <=> 3-Oxotetradecanoyl-[acp] + NADPH + H+ (R04566, EC 1.1.1.100, 2.3.1.-). Catalysed by 3-oxoacyl-[acyl-carrier protein] reductase: LI99_01350, fabG, LI99_03550, LI99_03870, LI99_05760, LI99_10120, LI99_10985, LI99_12625, LI99_18995, LI99_20120, LI99_20645, LI99_20675, LI99_21565, LI99_23920, LI99_23990, LI99_26205, LI99_29725; fatty acid synthase, bacteria type: LI99_23540.
Step 23: (3R)-3-Hydroxytetradecanoyl-[acyl-carrier protein] <=> trans-Tetradec-2-enoyl-[acp]. (3R)-3-Hydroxytetradecanoyl-[acyl-carrier protein] <=> trans-Tetradec-2-enoyl-[acp] + H2O (R04568, EC 2.3.1.-). Catalysed by fatty acid synthase, bacteria type: LI99_23540.
Step 24: trans-Tetradec-2-enoyl-[acp] <=> Tetradecanoyl-[acp]. Tetradecanoyl-[acp] + NAD+ <=> trans-Tetradec-2-enoyl-[acp] + NADH + H+ (R04966, EC 2.3.1.-). Catalysed by fatty acid synthase, bacteria type: LI99_23540.
Step 25: Tetradecanoyl-[acp] + Malonyl-[acyl-carrier protein] <=> 3-Oxohexadecanoyl-[acp]. Tetradecanoyl-[acp] + Malonyl-[acyl-carrier protein] <=> 3-Oxohexadecanoyl-[acp] + CO2 + Acyl-carrier protein (R04968, EC 2.3.1.-). Catalysed by fatty acid synthase, bacteria type: LI99_23540.
Step 26: 3-Oxohexadecanoyl-[acp] <=> (3R)-3-Hydroxypalmitoyl-[acyl-carrier protein]. (3R)-3-Hydroxypalmitoyl-[acyl-carrier protein] + NADP+ <=> 3-Oxohexadecanoyl-[acp] + NADPH + H+ (R04543, EC 1.1.1.100, 2.3.1.-). Catalysed by 3-oxoacyl-[acyl-carrier protein] reductase: LI99_01350, fabG, LI99_03550, LI99_03870, LI99_05760, LI99_10120, LI99_10985, LI99_12625, LI99_18995, LI99_20120, LI99_20645, LI99_20675, LI99_21565, LI99_23920, LI99_23990, LI99_26205, LI99_29725; fatty acid synthase, bacteria type: LI99_23540.
Step 27: (3R)-3-Hydroxypalmitoyl-[acyl-carrier protein] <=> trans-Hexadec-2-enoyl-[acp]. (3R)-3-Hydroxypalmitoyl-[acyl-carrier protein] <=> trans-Hexadec-2-enoyl-[acp] + H2O (R04544, EC 2.3.1.-). Catalysed by fatty acid synthase, bacteria type: LI99_23540.
Step 28: trans-Hexadec-2-enoyl-[acp] <=> Hexadecanoyl-[acp]. Hexadecanoyl-[acp] + NAD+ <=> trans-Hexadec-2-enoyl-[acp] + NADH + H+ (R04969, EC 2.3.1.-). Catalysed by fatty acid synthase, bacteria type: LI99_23540.

[beta-Oxidation (module M00087, complete in this genome)]
Step 1: Palmitoyl-CoA <=> trans-Hexadec-2-enoyl-CoA. Palmitoyl-CoA + FAD <=> trans-Hexadec-2-enoyl-CoA + FADH2 (R01279, EC 1.3.3.6, 1.3.8.7, 1.3.8.8). Catalysed by acyl-CoA oxidase: LI99_22145; acyl-CoA dehydrogenase: LI99_00515, LI99_02630, LI99_03310, LI99_10320, LI99_10370, LI99_14320, LI99_16890, LI99_20215, LI99_23875, LI99_23905, LI99_23925, LI99_27145; long-chain-acyl-CoA dehydrogenase: LI99_25710.
Step 2: trans-Hexadec-2-enoyl-CoA <=> (S)-3-Hydroxyhexadecanoyl-CoA. (S)-3-Hydroxyhexadecanoyl-CoA <=> trans-Hexadec-2-enoyl-CoA + H2O (R04738, EC 4.2.1.17). Catalysed by enoyl-CoA hydratase: LI99_05205, LI99_11575, LI99_15615, LI99_23290, LI99_26100; 3-hydroxyacyl-CoA dehydrogenase / enoyl-CoA hydratase / 3-hydroxybutyryl-CoA epimerase: LI99_28290.
Step 3: (S)-3-Hydroxyhexadecanoyl-CoA <=> 3-Oxopalmitoyl-CoA. (S)-3-Hydroxyhexadecanoyl-CoA + NAD+ <=> 3-Oxopalmitoyl-CoA + NADH + H+ (R04737, EC 1.1.1.35). Catalysed by 3-hydroxyacyl-CoA dehydrogenase / enoyl-CoA hydratase / 3-hydroxybutyryl-CoA epimerase: LI99_28290.
Step 4: 3-Oxopalmitoyl-CoA <=> Tetradecanoyl-CoA + Acetyl-CoA. Tetradecanoyl-CoA + Acetyl-CoA <=> CoA + 3-Oxopalmitoyl-CoA (R03991, EC 2.3.1.16). Catalysed by acetyl-CoA acyltransferase: LI99_29650, LI99_29710, LI99_14995, LI99_23910, LI99_25720.
Step 5: Tetradecanoyl-CoA <=> trans-Tetradec-2-enoyl-CoA. Tetradecanoyl-CoA + FAD <=> trans-Tetradec-2-enoyl-CoA + FADH2 (R03990, EC 1.3.3.6, 1.3.8.7, 1.3.8.8). Catalysed by acyl-CoA oxidase: LI99_22145; acyl-CoA dehydrogenase: LI99_00515, LI99_02630, LI99_03310, LI99_10320, LI99_10370, LI99_14320, LI99_16890, LI99_20215, LI99_23875, LI99_23905, LI99_23925, LI99_27145; long-chain-acyl-CoA dehydrogenase: LI99_25710.
Step 6: trans-Tetradec-2-enoyl-CoA <=> (S)-3-Hydroxytetradecanoyl-CoA. (S)-3-Hydroxytetradecanoyl-CoA <=> trans-Tetradec-2-enoyl-CoA + H2O (R04740, EC 4.2.1.17). Catalysed by enoyl-CoA hydratase: LI99_05205, LI99_11575, LI99_15615, LI99_23290, LI99_26100; 3-hydroxyacyl-CoA dehydrogenase / enoyl-CoA hydratase / 3-hydroxybutyryl-CoA epimerase: LI99_28290.
Step 7: (S)-3-Hydroxytetradecanoyl-CoA <=> 3-Oxotetradecanoyl-CoA. (S)-3-Hydroxytetradecanoyl-CoA + NAD+ <=> 3-Oxotetradecanoyl-CoA + NADH (R04739, EC 1.1.1.35). Catalysed by 3-hydroxyacyl-CoA dehydrogenase / enoyl-CoA hydratase / 3-hydroxybutyryl-CoA epimerase: LI99_28290.
Step 8: 3-Oxotetradecanoyl-CoA <=> Lauroyl-CoA + Acetyl-CoA. Lauroyl-CoA + Acetyl-CoA <=> CoA + 3-Oxotetradecanoyl-CoA (R03858, EC 2.3.1.16). Catalysed by acetyl-CoA acyltransferase: LI99_29650, LI99_29710, LI99_14995, LI99_23910, LI99_25720.
Step 9: Lauroyl-CoA <=> 2-trans-Dodecenoyl-CoA. Lauroyl-CoA + FAD <=> 2-trans-Dodecenoyl-CoA + FADH2 (R03857, EC 1.3.3.6, 1.3.8.7, 1.3.8.8). Catalysed by acyl-CoA oxidase: LI99_22145; acyl-CoA dehydrogenase: LI99_00515, LI99_02630, LI99_03310, LI99_10320, LI99_10370, LI99_14320, LI99_16890, LI99_20215, LI99_23875, LI99_23905, LI99_23925, LI99_27145; long-chain-acyl-CoA dehydrogenase: LI99_25710.
Step 10: 2-trans-Dodecenoyl-CoA <=> (S)-3-Hydroxydodecanoyl-CoA. (S)-3-Hydroxydodecanoyl-CoA <=> 2-trans-Dodecenoyl-CoA + H2O (R04170, EC 4.2.1.17). Catalysed by enoyl-CoA hydratase: LI99_05205, LI99_11575, LI99_15615, LI99_23290, LI99_26100; 3-hydroxyacyl-CoA dehydrogenase / enoyl-CoA hydratase / 3-hydroxybutyryl-CoA epimerase: LI99_28290.
Step 11: (S)-3-Hydroxydodecanoyl-CoA <=> 3-Oxododecanoyl-CoA. (S)-3-Hydroxydodecanoyl-CoA + NAD+ <=> 3-Oxododecanoyl-CoA + NADH + H+ (R04741, EC 1.1.1.35). Catalysed by 3-hydroxyacyl-CoA dehydrogenase / enoyl-CoA hydratase / 3-hydroxybutyryl-CoA epimerase: LI99_28290.
Step 12: 3-Oxododecanoyl-CoA <=> Decanoyl-CoA + Acetyl-CoA. Decanoyl-CoA + Acetyl-CoA <=> CoA + 3-Oxododecanoyl-CoA (R04742, EC 2.3.1.16). Catalysed by acetyl-CoA acyltransferase: LI99_29650, LI99_29710, LI99_14995, LI99_23910, LI99_25720.
Step 13: Decanoyl-CoA <=> trans-Dec-2-enoyl-CoA. Decanoyl-CoA + FAD <=> trans-Dec-2-enoyl-CoA + FADH2 (R04754, EC 1.3.3.6, 1.3.8.7, 1.3.8.8). Catalysed by acyl-CoA oxidase: LI99_22145; acyl-CoA dehydrogenase: LI99_00515, LI99_02630, LI99_03310, LI99_10320, LI99_10370, LI99_14320, LI99_16890, LI99_20215, LI99_23875, LI99_23905, LI99_23925, LI99_27145; long-chain-acyl-CoA dehydrogenase: LI99_25710.
Step 14: trans-Dec-2-enoyl-CoA <=> (S)-Hydroxydecanoyl-CoA. (S)-Hydroxydecanoyl-CoA <=> trans-Dec-2-enoyl-CoA + H2O (R04744, EC 4.2.1.17). Catalysed by enoyl-CoA hydratase: LI99_05205, LI99_11575, LI99_15615, LI99_23290, LI99_26100; 3-hydroxyacyl-CoA dehydrogenase / enoyl-CoA hydratase / 3-hydroxybutyryl-CoA epimerase: LI99_28290.
Step 15: (S)-Hydroxydecanoyl-CoA <=> 3-Oxodecanoyl-CoA. Reaction R04743. No gene is listed for this step.
Step 16: 3-Oxodecanoyl-CoA <=> Octanoyl-CoA + Acetyl-CoA. Octanoyl-CoA + Acetyl-CoA <=> CoA + 3-Oxodecanoyl-CoA (R03778, EC 2.3.1.16). Catalysed by acetyl-CoA acyltransferase: LI99_29650, LI99_29710, LI99_14995, LI99_23910, LI99_25720.
Step 17: Octanoyl-CoA <=> trans-Oct-2-enoyl-CoA. Octanoyl-CoA + FAD <=> trans-Oct-2-enoyl-CoA + FADH2 (R03777, EC 1.3.3.6, 1.3.8.7, 1.3.8.8). Catalysed by acyl-CoA oxidase: LI99_22145; acyl-CoA dehydrogenase: LI99_00515, LI99_02630, LI99_03310, LI99_10320, LI99_10370, LI99_14320, LI99_16890, LI99_20215, LI99_23875, LI99_23905, LI99_23925, LI99_27145; long-chain-acyl-CoA dehydrogenase: LI99_25710.
Step 18: trans-Oct-2-enoyl-CoA <=> (S)-3-Hydroxyoctanoyl-CoA. (S)-3-Hydroxyoctanoyl-CoA <=> trans-Oct-2-enoyl-CoA + H2O (R04746, EC 4.2.1.17). Catalysed by enoyl-CoA hydratase: LI99_05205, LI99_11575, LI99_15615, LI99_23290, LI99_26100; 3-hydroxyacyl-CoA dehydrogenase / enoyl-CoA hydratase / 3-hydroxybutyryl-CoA epimerase: LI99_28290.
Step 19: (S)-3-Hydroxyoctanoyl-CoA <=> 3-Oxooctanoyl-CoA. (S)-3-Hydroxyoctanoyl-CoA + NAD+ <=> 3-Oxooctanoyl-CoA + NADH + H+ (R04745, EC 1.1.1.35). Catalysed by 3-hydroxyacyl-CoA dehydrogenase / enoyl-CoA hydratase / 3-hydroxybutyryl-CoA epimerase: LI99_28290.
Step 20: 3-Oxooctanoyl-CoA <=> Hexanoyl-CoA + Acetyl-CoA. Hexanoyl-CoA + Acetyl-CoA <=> CoA + 3-Oxooctanoyl-CoA (R04747, EC 2.3.1.16). Catalysed by acetyl-CoA acyltransferase: LI99_29650, LI99_29710, LI99_14995, LI99_23910, LI99_25720.
Step 21: Hexanoyl-CoA <=> trans-Hex-2-enoyl-CoA. Hexanoyl-CoA + FAD <=> trans-Hex-2-enoyl-CoA + FADH2 (R04751, EC 1.3.3.6, 1.3.8.7, 1.3.8.8). Catalysed by acyl-CoA oxidase: LI99_22145; acyl-CoA dehydrogenase: LI99_00515, LI99_02630, LI99_03310, LI99_10320, LI99_10370, LI99_14320, LI99_16890, LI99_20215, LI99_23875, LI99_23905, LI99_23925, LI99_27145; long-chain-acyl-CoA dehydrogenase: LI99_25710.
Step 22: trans-Hex-2-enoyl-CoA <=> (S)-Hydroxyhexanoyl-CoA. (S)-Hydroxyhexanoyl-CoA <=> trans-Hex-2-enoyl-CoA + H2O (R04749, EC 4.2.1.17). Catalysed by enoyl-CoA hydratase: LI99_05205, LI99_11575, LI99_15615, LI99_23290, LI99_26100; 3-hydroxyacyl-CoA dehydrogenase / enoyl-CoA hydratase / 3-hydroxybutyryl-CoA epimerase: LI99_28290.
Step 23: (S)-Hydroxyhexanoyl-CoA <=> 3-Oxohexanoyl-CoA. (S)-Hydroxyhexanoyl-CoA + NAD+ <=> 3-Oxohexanoyl-CoA + NADH + H+ (R04748, EC 1.1.1.35). Catalysed by 3-hydroxyacyl-CoA dehydrogenase / enoyl-CoA hydratase / 3-hydroxybutyryl-CoA epimerase: LI99_28290.
Step 24: 3-Oxohexanoyl-CoA <=> Butanoyl-CoA + Acetyl-CoA. Acetyl-CoA + Butanoyl-CoA <=> CoA + 3-Oxohexanoyl-CoA (R01177, EC 2.3.1.16, 2.3.1.9). Catalysed by acetyl-CoA C-acetyltransferase: LI99_01865, LI99_09465, LI99_10990, LI99_11070, LI99_11130, LI99_17950, LI99_24335, LI99_26080, LI99_27300, LI99_27735, LI99_28295, LI99_29295, LI99_29650, LI99_29710; acetyl-CoA acyltransferase: LI99_29650, LI99_29710, LI99_14995, LI99_23910, LI99_25720.
Step 25: Butanoyl-CoA <=> Crotonoyl-CoA. Butanoyl-CoA + FAD <=> FADH2 + Crotonoyl-CoA (R01175, EC 1.3.3.6, 1.3.8.7). Catalysed by acyl-CoA oxidase: LI99_22145; acyl-CoA dehydrogenase: LI99_00515, LI99_02630, LI99_03310, LI99_10320, LI99_10370, LI99_14320, LI99_16890, LI99_20215, LI99_23875, LI99_23905, LI99_23925, LI99_27145.
Step 26: Crotonoyl-CoA <=> (S)-3-Hydroxybutanoyl-CoA. (S)-3-Hydroxybutanoyl-CoA <=> Crotonoyl-CoA + H2O (R03026, EC 4.2.1.150, 4.2.1.17). Catalysed by enoyl-CoA hydratase: LI99_05205, LI99_11575, LI99_15615, LI99_23290, LI99_26100; short-chain-enoyl-CoA hydratase: LI99_20435; 3-hydroxyacyl-CoA dehydrogenase / enoyl-CoA hydratase / 3-hydroxybutyryl-CoA epimerase: LI99_28290.
Step 27: (S)-3-Hydroxybutanoyl-CoA <=> Acetoacetyl-CoA. (S)-3-Hydroxybutanoyl-CoA + NAD+ <=> Acetoacetyl-CoA + NADH + H+ (R01975, EC 1.1.1.35). Catalysed by 3-hydroxyacyl-CoA dehydrogenase / enoyl-CoA hydratase / 3-hydroxybutyryl-CoA epimerase: LI99_28290.
Step 28: Acetoacetyl-CoA <=> Acetyl-CoA. 2 Acetyl-CoA <=> CoA + Acetoacetyl-CoA (R00238, EC 2.3.1.16, 2.3.1.9). Catalysed by acetyl-CoA C-acetyltransferase: LI99_01865, LI99_09465, LI99_10990, LI99_11070, LI99_11130, LI99_17950, LI99_24335, LI99_26080, LI99_27300, LI99_27735, LI99_28295, LI99_29295, LI99_29650, LI99_29710; acetyl-CoA acyltransferase: LI99_29650, LI99_29710, LI99_14995, LI99_23910, LI99_25720.

[Citrate cycle (TCA cycle, Krebs cycle) (module M00009, complete in this genome)]
Step 1: Acetyl-CoA + Oxaloacetate <=> Citrate. Citrate + CoA <=> Acetyl-CoA + H2O + Oxaloacetate (R00351, EC 2.3.3.1, 2.3.3.5). Catalysed by citrate synthase: LI99_20035, LI99_28050, LI99_28070; 2-methylcitrate synthase: LI99_32855.
Step 2: Citrate <=> Isocitrate. Citrate <=> cis-Aconitate + H2O (R01325, EC 4.2.1.3). Catalysed by aconitate hydratase A / 2-methylisocitrate dehydratase: acnA (LI99_15635). Then: Isocitrate <=> cis-Aconitate + H2O (R01900, EC 4.2.1.3). Catalysed by aconitate hydratase A / 2-methylisocitrate dehydratase: acnA. Alternatively: Citrate <=> Isocitrate (R01324, EC 4.2.1.3). Catalysed by aconitate hydratase A / 2-methylisocitrate dehydratase: acnA.
Step 3: Isocitrate <=> 2-Oxoglutarate. Isocitrate + NADP+ <=> Oxalosuccinate + NADPH + H+ (R01899, EC 1.1.1.42). Catalysed by isocitrate dehydrogenase: LI99_08265. Then: Oxalosuccinate <=> 2-Oxoglutarate + CO2 (R00268, EC 1.1.1.42). Catalysed by isocitrate dehydrogenase: LI99_08265. Alternatively: Isocitrate + NADP+ <=> 2-Oxoglutarate + CO2 + NADPH + H+ (R00267, EC 1.1.1.42). Catalysed by isocitrate dehydrogenase: LI99_08265.
Step 4: 2-Oxoglutarate + Enzyme N6-(lipoyl)lysine => [Dihydrolipoyllysine-residue succinyltransferase] S-succinyldihydrolipoyllysine. 2-Oxoglutarate + Thiamin diphosphate <=> 3-Carboxy-1-hydroxypropyl-ThPP + CO2 (R00621, EC 1.2.4.2). Catalysed by multifunctional 2-oxoglutarate metabolism enzyme: kgd (LI99_24975). Then: 3-Carboxy-1-hydroxypropyl-ThPP + Enzyme N6-(lipoyl)lysine <=> [Dihydrolipoyllysine-residue succinyltransferase] S-succinyldihydrolipoyllysine + Thiamin diphosphate (R03316, EC 1.2.4.2). Catalysed by multifunctional 2-oxoglutarate metabolism enzyme: kgd. Alternatively: 2-Oxoglutarate + Enzyme N6-(lipoyl)lysine <=> [Dihydrolipoyllysine-residue succinyltransferase] S-succinyldihydrolipoyllysine + CO2 (R01700, EC 1.2.4.2). Catalysed by multifunctional 2-oxoglutarate metabolism enzyme: kgd.
Step 5: [Dihydrolipoyllysine-residue succinyltransferase] S-succinyldihydrolipoyllysine => Succinyl-CoA + Enzyme N6-(dihydrolipoyl)lysine. Succinyl-CoA + Enzyme N6-(dihydrolipoyl)lysine <=> CoA + [Dihydrolipoyllysine-residue succinyltransferase] S-succinyldihydrolipoyllysine (R02570, EC 2.3.1.61). Catalysed by multifunctional 2-oxoglutarate metabolism enzyme: kgd.
Step 6: Enzyme N6-(dihydrolipoyl)lysine <=> Enzyme N6-(lipoyl)lysine. Enzyme N6-(dihydrolipoyl)lysine + NAD+ <=> Enzyme N6-(lipoyl)lysine + NADH + H+ (R07618, EC 1.8.1.4). Catalysed by dihydrolipoyl dehydrogenase: LI99_04490.
* Alternative to steps 4-5: 2-Oxoglutarate <=> Succinyl-CoA. 2 Reduced ferredoxin + Succinyl-CoA + CO2 + 2 H+ <=> 2 Oxidized ferredoxin + 2-Oxoglutarate + CoA (R01197, EC 1.2.7.11, 1.2.7.3). Catalysed by 2-oxoglutarate/2-oxoacid ferredoxin oxidoreductase subunit alpha: LI99_22985; 2-oxoglutarate/2-oxoacid ferredoxin oxidoreductase subunit beta: LI99_22980.
Step 7: Succinyl-CoA <=> Succinate. ATP + Succinate + CoA <=> ADP + Orthophosphate + Succinyl-CoA (R00405, EC 6.2.1.5). Catalysed by succinyl-CoA synthetase alpha subunit: LI99_27315; succinyl-CoA synthetase beta subunit: LI99_27320.
Step 8: Succinate <=> Fumarate. Quinone + Succinate <=> Hydroquinone + Fumarate (R02164, EC 1.3.5.1). Catalysed by succinate dehydrogenase flavoprotein subunit: sdhA (LI99_02080), LI99_08345, LI99_08455; succinate dehydrogenase iron-sulfur subunit: LI99_02075, LI99_08340; succinate dehydrogenase cytochrome b subunit: LI99_08355; succinate dehydrogenase membrane anchor subunit: LI99_08350.
Step 9: Fumarate <=> (S)-Malate. (S)-Malate <=> Fumarate + H2O (R01082, EC 4.2.1.2). Catalysed by fumarate hydratase, class I: LI99_14860; fumarate hydratase, class II: aspA (LI99_25920).
Step 10: (S)-Malate <=> Oxaloacetate. (S)-Malate + Quinone <=> Oxaloacetate + Hydroquinone (R00361, EC 1.1.5.4). Catalysed by malate dehydrogenase (quinone): LI99_13005.

[Tetrahydrofolate biosynthesis, GTP => THF (module M00126, complete in this genome)]
Step 1: GTP <=> Formamidopyrimidine nucleoside triphosphate. GTP + H2O <=> Formamidopyrimidine nucleoside triphosphate (R00428, EC 3.5.4.16). Catalysed by GTP cyclohydrolase IA: LI99_30190.
Step 2: Formamidopyrimidine nucleoside triphosphate <=> 2,5-Diaminopyrimidine nucleoside triphosphate. Formamidopyrimidine nucleoside triphosphate + H2O <=> 2,5-Diaminopyrimidine nucleoside triphosphate + Formate (R05046, EC 3.5.4.16). Catalysed by GTP cyclohydrolase IA: LI99_30190.
Step 3: 2,5-Diaminopyrimidine nucleoside triphosphate <=> 2,5-Diamino-6-(5'-triphosphoryl-3',4'-trihydroxy-2'-oxopentyl)-amino-4-oxopyrimidine (R05048, EC 3.5.4.16). Catalysed by GTP cyclohydrolase IA: LI99_30190.
Step 4: 2,5-Diamino-6-(5'-triphosphoryl-3',4'-trihydroxy-2'-oxopentyl)-amino-4-oxopyrimidine <=> 7,8-Dihydroneopterin 3'-triphosphate. 7,8-Dihydroneopterin 3'-triphosphate + H2O <=> 2,5-Diamino-6-(5'-triphosphoryl-3',4'-trihydroxy-2'-oxopentyl)-amino-4-oxopyrimidine (R04639, EC 3.5.4.16). Catalysed by GTP cyclohydrolase IA: LI99_30190.
Step 5: 7,8-Dihydroneopterin 3'-triphosphate <=> Dihydroneopterin phosphate. Reaction R04638. No gene is listed for this step.
Step 6: Dihydroneopterin phosphate <=> 7,8-Dihydroneopterin. Reaction R04621. No gene is listed for this step.
* Alternative to steps 5-6: 7,8-Dihydroneopterin 3'-triphosphate <=> 7,8-Dihydroneopterin. 7,8-Dihydroneopterin 3'-triphosphate + 3 H2O <=> 7,8-Dihydroneopterin + 3 Orthophosphate (R04620, EC 3.1.3.1). Catalysed by alkaline phosphatase: LI99_05015, LI99_11400; alkaline phosphatase D: LI99_27230.
Step 7: 7,8-Dihydroneopterin <=> 6-(Hydroxymethyl)-7,8-dihydropterin. 7,8-Dihydroneopterin <=> Glycolaldehyde + 6-(Hydroxymethyl)-7,8-dihydropterin (R03504, EC 4.1.2.25). Catalysed by 7,8-dihydroneopterin aldolase/epimerase/oxygenase: LI99_30180.
Step 8: 6-(Hydroxymethyl)-7,8-dihydropterin <=> 6-Hydroxymethyl-7,8-dihydropterin diphosphate. ATP + 6-(Hydroxymethyl)-7,8-dihydropterin <=> AMP + 6-Hydroxymethyl-7,8-dihydropterin diphosphate (R03503, EC 2.7.6.3). Catalysed by 2-amino-4-hydroxy-6-hydroxymethyldihydropteridine diphosphokinase: LI99_30175.
Step 9: From the product of step 7: 6-(Hydroxymethyl)-7,8-dihydropterin <=> Dihydropteroate. 6-(Hydroxymethyl)-7,8-dihydropterin + 4-Aminobenzoate <=> Dihydropteroate + H2O (R03066, EC 2.5.1.15). Catalysed by dihydropteroate synthase: LI99_25155, LI99_30185.
Step 10: From the product of step 8: 6-Hydroxymethyl-7,8-dihydropterin diphosphate <=> Dihydropteroate. 6-Hydroxymethyl-7,8-dihydropterin diphosphate + 4-Aminobenzoate <=> Diphosphate + Dihydropteroate (R03067, EC 2.5.1.15). Catalysed by dihydropteroate synthase: LI99_25155, LI99_30185.
Step 11: Dihydropteroate <=> Dihydrofolate. ATP + Dihydropteroate + L-Glutamate <=> ADP + Orthophosphate + Dihydrofolate (R02237, EC 6.3.2.12, 6.3.2.17). Catalysed by dihydrofolate synthase / folylpolyglutamate synthase: LI99_22900.
Step 12: Dihydrofolate <=> Tetrahydrofolate. Tetrahydrofolate + NAD+ <=> Dihydrofolate + NADH + H+ (R00936, EC 1.5.1.3). Catalysed by dihydrofolate reductase: LI99_13295. Alternatively: Tetrahydrofolate + NADP+ <=> Dihydrofolate + NADPH + H+ (R00939, EC 1.5.1.3). Catalysed by dihydrofolate reductase: LI99_13295.

[De novo purine biosynthesis, PRPP + glutamine => IMP (module M00048, complete in this genome)]
Step 1: 5-Phospho-alpha-D-ribose 1-diphosphate + L-Glutamine <=> 5-Phosphoribosylamine. 5-Phosphoribosylamine + Diphosphate + L-Glutamate <=> L-Glutamine + 5-Phospho-alpha-D-ribose 1-diphosphate + H2O (R01072, EC 2.4.2.14). Catalysed by amidophosphoribosyltransferase: LI99_28685.
Step 2: 5-Phosphoribosylamine <=> 5'-Phosphoribosylglycinamide. ATP + 5-Phosphoribosylamine + Glycine <=> ADP + Orthophosphate + 5'-Phosphoribosylglycinamide (R04144, EC 6.3.4.13). Catalysed by phosphoribosylamine---glycine ligase: LI99_28945.
Step 3: 5'-Phosphoribosylglycinamide <=> 5'-Phosphoribosyl-N-formylglycinamide. 10-Formyltetrahydrofolate + 5'-Phosphoribosylglycinamide <=> Tetrahydrofolate + 5'-Phosphoribosyl-N-formylglycinamide (R04325, EC 2.1.2.2). Catalysed by phosphoribosylglycinamide formyltransferase 1: LI99_27275. Alternatively: Formate + ATP + 5'-Phosphoribosylglycinamide <=> ADP + Orthophosphate + 5'-Phosphoribosyl-N-formylglycinamide (R06974, EC 6.3.1.21). Catalysed by phosphoribosylglycinamide formyltransferase 2: LI99_03805, LI99_26085.
Step 4: 5'-Phosphoribosyl-N-formylglycinamide <=> 2-(Formamido)-N1-(5'-phosphoribosyl)acetamidine. ATP + 5'-Phosphoribosyl-N-formylglycinamide + L-Glutamine + H2O <=> ADP + Orthophosphate + 2-(Formamido)-N1-(5'-phosphoribosyl)acetamidine + L-Glutamate (R04463, EC 6.3.5.3). Catalysed by phosphoribosylformylglycinamidine synthase subunit PurS: LI99_28845; phosphoribosylformylglycinamidine synthase subunit PurQ / glutaminase: LI99_28840; phosphoribosylformylglycinamidine synthase subunit PurL: LI99_28805.
Step 5: 2-(Formamido)-N1-(5'-phosphoribosyl)acetamidine <=> Aminoimidazole ribotide. ATP + 2-(Formamido)-N1-(5'-phosphoribosyl)acetamidine <=> ADP + Orthophosphate + Aminoimidazole ribotide (R04208, EC 6.3.3.1). Catalysed by phosphoribosylformylglycinamidine cyclo-ligase: LI99_28675.
Step 6: Aminoimidazole ribotide <=> 5-Carboxyamino-1-(5-phospho-D-ribosyl)imidazole. ATP + Aminoimidazole ribotide + HCO3- <=> ADP + Orthophosphate + 5-Carboxyamino-1-(5-phospho-D-ribosyl)imidazole (R07404, EC 6.3.4.18). Catalysed by 5-(carboxyamino)imidazole ribonucleotide synthase: LI99_09070.
Step 7: 5-Carboxyamino-1-(5-phospho-D-ribosyl)imidazole <=> 1-(5-Phospho-D-ribosyl)-5-amino-4-imidazolecarboxylate (R07405, EC 5.4.99.18). Catalysed by 5-(carboxyamino)imidazole ribonucleotide mutase: LI99_09075.
Step 8: 1-(5-Phospho-D-ribosyl)-5-amino-4-imidazolecarboxylate <=> 1-(5'-Phosphoribosyl)-5-amino-4-(N-succinocarboxamide)-imidazole. ATP + 1-(5-Phospho-D-ribosyl)-5-amino-4-imidazolecarboxylate + L-Aspartate <=> ADP + Orthophosphate + 1-(5'-Phosphoribosyl)-5-amino-4-(N-succinocarboxamide)-imidazole (R04591, EC 6.3.2.6). Catalysed by phosphoribosylaminoimidazole-succinocarboxamide synthase: LI99_28890.
Step 9: 1-(5'-Phosphoribosyl)-5-amino-4-(N-succinocarboxamide)-imidazole <=> 1-(5'-Phosphoribosyl)-5-amino-4-imidazolecarboxamide. 1-(5'-Phosphoribosyl)-5-amino-4-(N-succinocarboxamide)-imidazole <=> Fumarate + 1-(5'-Phosphoribosyl)-5-amino-4-imidazolecarboxamide (R04559, EC 4.3.2.2). Catalysed by adenylosuccinate lyase: LI99_28920.
Step 10: 1-(5'-Phosphoribosyl)-5-amino-4-imidazolecarboxamide <=> 1-(5'-Phosphoribosyl)-5-formamido-4-imidazolecarboxamide. 10-Formyltetrahydrofolate + 1-(5'-Phosphoribosyl)-5-amino-4-imidazolecarboxamide <=> Tetrahydrofolate + 1-(5'-Phosphoribosyl)-5-formamido-4-imidazolecarboxamide (R04560, EC 2.1.2.3). Catalysed by phosphoribosylaminoimidazolecarboxamide formyltransferase / IMP cyclohydrolase: purH (LI99_27270).
Step 11: 1-(5'-Phosphoribosyl)-5-formamido-4-imidazolecarboxamide <=> IMP. IMP + H2O <=> 1-(5'-Phosphoribosyl)-5-formamido-4-imidazolecarboxamide (R01127, EC 3.5.4.10). Catalysed by phosphoribosylaminoimidazolecarboxamide formyltransferase / IMP cyclohydrolase: purH.
